One subsystem of Oscillatoria-nigro-viridis (paromita98/RECONSTRUCTION-OF-GENOME-SCALE-METABOLIC-MODEL), a genome-scale metabolic model of an organism or community that the file does not name: 4 reactions and 1 gene.

1. zeaxanthin,NADH:oxygen oxidoreductase, EC 1.14.15.21, 1.14.13.90
   H+ + O2 + NADH + Zeaxanthin → H2O + NAD + Antheraxanthin  (cytosol)
   Genes: NC_019729_1_1905874_1907070

2. zeaxanthin,NADH:oxygen oxidoreductase, EC 1.14.15.21, 1.14.13.90
   H+ + O2 + NADH + Antheraxanthin → H2O + NAD + Violaxanthin  (cytosol)
   Genes: NC_019729_1_1905874_1907070

3. zeaxanthin,NAD(P)H:oxygen oxidoreductase, EC 1.14.15.21, 1.14.13.90
   H+ + O2 + NADPH + Antheraxanthin → H2O + NADP + Violaxanthin  (cytosol)
   Genes: NC_019729_1_1905874_1907070

4. zeaxanthin,NADPH:oxygen oxidoreductase, EC 1.14.15.21, 1.14.13.90
   H+ + O2 + NADPH + Zeaxanthin → H2O + NADP + Antheraxanthin  (cytosol)
   Genes: NC_019729_1_1905874_1907070

Subsystem: capsanthin and capsorubin biosynthesis